AGORA2 Klebsiella pneumoniae VAKPC254: genome-scale metabolic model of Klebsiella pneumoniae VAKPC254 (version 2.01)
AGORA2 reconstructs the metabolism of human-associated microbes: drafts from KBase/ModelSEED refined with the DEMETER pipeline (Heinken et al. 2023, PMID 36658342).

The model has 2610 reactions, 2352 metabolites and 1735 genes. Metabolites by compartment: cytoplasm 1882, extracellular 235, periplasm 235.
Reactions are grouped by the subsystem they have in other AGORA2 strains.

Subsystems (reactions, genes):
- Transport, periplasmatic: 492, 0
- Exchange/demand reaction: 253, 113
- Glycerophospholipid metabolism: 211, 93
- Fatty acid synthesis: 137, 24
- Nucleotide interconversion: 84, 72
- Xenobiotics metabolism: 67, 60
- Arginine and proline metabolism: 48, 99
- Cell wall biosynthesis: 42, 43
- Pyruvate metabolism: 38, 90
- Vitamin B12 metabolism: 38, 36
- Valine, leucine, and isoleucine metabolism: 37, 53
- Glycolysis/gluconeogenesis: 37, 97
- Methionine and cysteine metabolism: 36, 56
- Pentose and glucuronate interconversions: 34, 67
- Respiration: 32, 19
- Lipopolysaccharide biosynthesis: 30, 32
- Phenylalanine metabolism: 29, 57
- Folate metabolism: 29, 42
- Glycine, serine, alanine, and threonine metabolism: 29, 61
- Pentose phosphate pathway: 29, 62
- Fructose and mannose metabolism: 28, 63
- Citric acid cycle: 26, 42
- Starch and sucrose metabolism: 26, 35
- NAD metabolism: 24, 33
- Flavonoid, isoflavonoid, and polyphenol metabolism: 24, 24
- Ubiquinone and other terpenoid-quinone biosynthesis: 23, 16
- Lysine metabolism: 23, 30
- Pyrimidine synthesis: 23, 22
- Tyrosine metabolism: 22, 56
- Fatty acid oxidation: 20, 35
- Benzoate degradation: 19, 27
- Glyoxylate and dicarboxylate metabolism: 19, 47
- Biotin metabolism: 19, 17
- Miscellaneous: 19, 45
- Histidine metabolism: 19, 33
- Terpenoid backbone biosynthesis: 19, 18
- Pyrimidine catabolism: 18, 25
- Peptide metabolism: 18, 9
- Inositol phosphate metabolism: 17, 23
- Aminosugar metabolism: 17, 27
- Tryptophan metabolism: 16, 34
- Vitamin B2 metabolism: 16, 23
- Propanoate metabolism: 15, 44
- Butanoate metabolism: 15, 27
- Vitamin B6 metabolism: 15, 28
- Purine catabolism: 15, 22
- Thiamine metabolism: 15, 24
- Galactose metabolism: 15, 26
- Alanine and aspartate metabolism: 14, 28
- CoA synthesis: 13, 12
- Glutathione metabolism: 13, 28
- Glutamate metabolism: 13, 18
- Drug metabolism: 13, 4
- Purine synthesis: 13, 14
- Sulfur metabolism: 12, 26
- Sphingolipid metabolism: 12, 13
- Fluorobenzoate degradation: 10, 4
- Aminobenzoate degradation: 10, 18
- Plant polysaccharide degradation: 10, 9
- N-glycan degradation: 10, 15
- Heme synthesis: 9, 10
- Ascorbate and aldarate metabolism: 8, 18
- Transport: 8, 0
- Beta-alanine metabolism: 8, 27
- Urea cycle: 8, 18
- Methane metabolism: 7, 11
- Steroid metabolism: 6, 10
- Nucleotide sugar metabolism: 6, 16
- Cholesterol metabolism: 6, 11
- Vitamin A metabolism: 6, 21
- Unassigned: 6, 14
- Others: 5, 11
- O-glycan degradation: 5, 7
- Nitrogen metabolism: 5, 4
- Selenoamino acid metabolism: 5, 9
- Naphthalene degradation: 5, 3
- Nucleotide salvage pathway: 4, 6
- Phenylpropanoid biosynthesis: 4, 2
- Squalene and cholesterol synthesis: 4, 9
- Zeatin biosynthesis: 3, 5
- Tetrahydrobiopterin metabolism: 3, 2
- Bile acid metabolism: 3, 4
- Geraniol degradation: 3, 11
- Fatty acid biosynthesis: 3, 4
- Taurine and hypotaurine metabolism: 3, 7
- ROS detoxification: 3, 6
- Biosynthesis of 12-, 14- and 16-membered macrolides: 2, 1
- Polycyclic aromatic hydrocarbon degradation: 2, 1
- Toluene degradation: 2, 5
- Atrazine degradation: 2, 2
- Oxidative phosphorylation: 2, 5
- Cyanoamino acid metabolism: 2, 5
- Biosynthesis of siderophore group nonribosomal peptides: 2, 5
- Nicotine degradation: 2, 2
- Exchange and demand reactions: 2, 0
- Diterpenoid biosynthesis: 2, 1
- tRNA Charging: 2, 3
- Reactions with no subsystem: 2, 1
- Xylene degradation: 2, 1
- Histone phosphorylation: 2, 5
- Limonene and pinene degradation: 2, 5
- CoA catabolism: 2, 5
- Carbon fixation pathways in prokaryotes: 1, 4
- alpha-Linolenic acid metabolism: 1, 1
- Tropane, piperidine and pyridine alkaloid biosynthesis: 1, 1
- Glycine, serine and threonine metabolism: 1, 1
- Phosphonate and phosphinate metabolism: 1, 1
- Ether lipid metabolism: 1, 1
- Stilbene, coumarine and lignin synthesis: 1, 1
- Transport, extracellular: 1, 0
- C5-branched dibasic acid metabolism: 1, 2
- Heparan sulfate degradation: 1, 2
- Inorganic ion metabolism: 1, 1
- Glycosphingolipid metabolism: 1, 3
- Arachidonic acid metabolism: 1, 3
- Primary amine metabolism: 1, 1
- D-Arginine and D-ornithine metabolism: 1, 2
- Oxalate metabolism: 1, 1
- Aminophosphonate metabolism: 1, 2
- Lipoate metabolism: 1, 3
- Phosphatidylinositol phosphate metabolism: 1, 1
- Carbon fixation in photosynthetic organisms: 1, 1
- Isoquinoline alkaloid biosynthesis: 1, 1
- Bile acid synthesis: 1, 15